One subsystem of KBase model GCF_000230695.2, a genome-scale metabolic model of Rhodanobacter denitrificans: 6 reactions and 4 genes.
The model file names no subsystems; reactions are grouped by the subsystem or pathway that their identifiers have in BiGG, VMH, KEGG or MetaCyc, so a group may be only a fragment of its pathway.

- ATP + D-Tagatose 6-phosphate ⇌ ADP + H+ + D-Tagatose 1,6-biphosphate in the cytosol. ATP:D-tagatose-6-phosphate 1-phosphotransferase (EC 2.7.1.11, 2.7.1.144, 2.7.1.56), encoded by R2APBS1_RS01810. KEGG R03236.
- UDP-glucose ⇌ UDP-galactose in the cytosol. UDPglucose 4-epimerase (EC 5.1.3.2), encoded by R2APBS1_RS10505 and R2APBS1_RS10520. KEGG R00291.
- H2O + Stachyose → Galactose + Melitose in the cytosol. a-galactosidase (stachyose) (EC 3.2.1.22), encoded by R2APBS1_RS16635. KEGG R06152.
- H2O + Melibiose ⇌ D-Glucose + Galactose in the cytosol. melibiose galactohydrolase (EC 3.2.1.22), encoded by R2APBS1_RS16635. KEGG R06091.
- H2O + Melitose → Sucrose + Galactose in the cytosol. Raffinose galactohydrolase (EC 3.2.1.22), encoded by R2APBS1_RS16635. KEGG R06070.
- H2O + Manninotriose → Galactose + Melibiose in the cytosol. rxn03838 (EC 3.2.1.22), encoded by R2APBS1_RS16635. KEGG R06096.

Subsystem: Galactose metabolism